Pyramidobacter piscolens W5455 (cgj-tang/MAMBO_MCMC_run): Vitamins and Cofactor Biosynthesis
Organism: Pyramidobacter piscolens W5455
8 reactions and 8 genes.
The model file names no subsystems; reactions are grouped by the subsystem or pathway that their identifiers have in BiGG, VMH, KEGG or MetaCyc, so a group may be only a fragment of its pathway.

- adenosyl-cobyric acid + 1-Aminopropan-2-ol + ATP -> Adenosyl cobinamide + ADP + proton + hydrogenphosphate in the cytosol. adenosylcobinamide-phosphate synthase (EC 6.3.1.10), encoded by g.1034.peg.1577.
- adenosyl-cobyric acid + D-1-Aminopropan-2-ol O-phosphate + ATP -> Adenosyl cobinamide phosphate + ADP + proton + hydrogenphosphate in the cytosol. adenosylcobinamide-phosphate synthase (EC 6.3.1.10), encoded by 352165.3.peg.2371.
- S-Adenosyl-L-methionine + cobalt-precorrin 4 -> S-Adenosyl-L-homocysteine + cobalt-precorrin 5 + proton in the cytosol. precorrin-4 C11-methyltransferase (EC 2.1.1.133), encoded by 352165.3.peg.2008.
- 2 S-Adenosyl-L-methionine + cobalt-dihydro-precorrin 6 -> 2 S-Adenosyl-L-homocysteine + carbon dioxide + cobalt-precorrin 8 + proton in the cytosol. precorrin-6Y C5,15-methyltransferase (decarboxylating) (EC 2.1.1.132), encoded by 352165.3.peg.2007.
- cobalt-precorrin 8 <-> Cobyrinate in the cytosol. precorrin-8X methylmutase (EC 5.4.1.2), encoded by 352165.3.peg.1386.
- 2 ATP + Cobyrinate + 2 L-glutamine + Water -> 2 ADP + Cob(II)yrinate a,c diamide + 2 L-glutamate(1-) + proton + Diphosphate in the cytosol. Cob(II)yrinate a,c-diamide synthase (glutamine-hydrolysing) (EC 6.3.1.-), encoded by 352165.3.peg.1060.
- 2 Cob(II)yrinate a,c diamide + Nicotinamide adenine dinucleotide - reduced -> 2 Cob(I)yrinate a,c diamide + proton + Nicotinamide adenine dinucleotide in the cytosol. cob(II)yrinic acid a,c-diamide reductase (EC 1.16.8.1), encoded by 352165.3.peg.496.
- Co2+ + dihydrosirohydrochlorin -> cobalt-precorrin 2 + 3 proton in the cytosol. sirohydrochlorin cobaltochelatase (EC 4.99.1.3), encoded by 352165.3.peg.1380.

Genes: g.1034.peg.1577, 352165.3.peg.2371, 352165.3.peg.2008, 352165.3.peg.2007, 352165.3.peg.1386, 352165.3.peg.496, 352165.3.peg.1060, 352165.3.peg.1380